Pathway: Nitrogen metabolism - Francisella tularensis subsp. holarctica FTNF002-00
KEGG pathway fta00910
Organism: Francisella tularensis subsp. holarctica FTNF002-00 (Prokaryotes > Bacteria > other Gammaproteobacteria > Francisella)
The steps and any description are KEGG's general ones. This genome's genes are matched to them by orthology.
Class: Metabolism > Energy metabolism

The biological process of the nitrogen cycle is a complex interplay among different microorganisms catalyzing different reactions, where nitrogen is found in various oxidation states ranging from +5 in nitrate to -3 in ammonia. The core nitrogen cycle involves four reduction pathways and two oxidation pathways. Nitrogen fixation is the process of reducing atmospheric molecular nitrogen to ammonia, a biologically useful reduced form incorporated into amino acids and other vital compounds. The ability of fixing atmospheric nitrogen by the nitrogenase enzyme complex is present in restricted prokaryotes (diazotrophs). The other reduction pathways are assimilatory nitrate reduction and dissimilatory nitrate reduction both for conversion to ammonia, and denitrification. Denitrification is a respiration in which nitrate or nitrite is reduced as a terminal electron acceptor under low oxygen or anoxic conditions, producing gaseous nitrogen compounds (N2, NO and N2O) to the atmosphere. The two oxidation pathways are nitrification and anaerobic ammonium oxidation (anammox). Nitrification is the oxidation of ammonia (NH3) with oxygen into nitrite followed by the oxidation of nitrite into nitrate. The first step is performed by ammonia-oxidizing microorganisms (e.g., Nitrosomonas and Nitrosococcus) and the second step by nitrite-oxidizing microorganisms (e.g., Nitrobacter). Anammox is a biochemical process of oxidizing ammonium (NH4+) into dinitrogen gas (N2) using nitrite as an electron acceptor. It occurs in the anammoxosome, a membrane bound compartment inside the cytoplasm, of anammox bacteria (e.g., Planctomycetes).

## Reactions
  Ammonia => L-Glutamine. ATP + L-Glutamate + Ammonia <=> ADP + Orthophosphate + L-Glutamine (R00253, EC 6.3.1.2). Catalysed by glutamine synthetase: glnA (FTA_2006).
  L-Glutamate <=> Ammonia. L-Glutamate + NADP+ + H2O <=> 2-Oxoglutarate + Ammonia + NADPH + H+ (R00248, EC 1.4.1.4). Catalysed by glutamate dehydrogenase (NADP+): FTA_0286.
  CO2 => HCO3-. HCO3- + H+ <=> CO2 + H2O (R10092, EC 4.2.1.1). Catalysed by carbonic anhydrase: FTA_0908.
